One subsystem of Arnold2014_WT_Cntl_Loopless_Cyclic_D0 (HAHerrmann/FluxSamplingCol0Fum2), a genome-scale metabolic model of Arabidopsis thaliana: 3 reactions.

reaction | equation | compartment | EC | gene rule | PMID
Maintenance | H2O, water + ATP → H+, proton + ADP + Orthophosphate | cytosol | - | - | - Closed in the default model.
Maintenance | H2O, water + ATP → H+, proton + Orthophosphate + ADP | chloroplast | - | - | - Closed in the default model.
Maintenance | H2O, water + ATP → Orthophosphate + ADP + H+, proton | mitochondrion | - | - | - Closed in the default model.

Subsystem: maintenance